Glycerophospholipid metabolism in Salmonella enterica subsp enterica serovar Enteritidis str CDC 2010K 0895 (part 1 of 2)
Subsystem of AGORA2 Salmonella enterica subsp enterica serovar Enteritidis str CDC 2010K 0895, a genome-scale metabolic model of Salmonella enterica subsp enterica serovar Enteritidis str CDC 2010K 0895, version 2.01. It holds 189 reactions and 26 genes.

1. 14-methyl-hexa-decanoyl-ACP[acyl-carrier-protein] transferase, EC 2.3.1.180
   14-methyl-hexa-decanoyl-ACP + CoA <-> acyl carrier protein + fa12coa,Anteiso-C17:0 CoA Anteisoheptadecanoyl-CoA  (cytosol)
   Genes: SEEE0895_RS46105

2. 2-methylbutanoyl-CoA[acyl-carrier-protein] transferase, EC 2.3.1.180
   2-methylbutanoyl-CoA(4-) + acyl carrier protein <-> 2-methylbutanoyl-ACP,2-methylbutyryl-ACP + CoA  (cytosol)
   Genes: SEEE0895_RS46105

3. 12-methyl-tetra-decanoyl-ACP[acyl-carrier-protein] transferase, EC 2.3.1.180
   12-methyl-tetra-decanoyl-ACP + CoA <-> acyl carrier protein + fa4coa,Anteiso-C15:0 CoA Anteisopentadecanoyl-CoA  (cytosol)
   Genes: SEEE0895_RS46105

4. 2-methylpropionyl-CoA[acyl-carrier-protein] transferase, EC 2.3.1.180
   acyl carrier protein + isobutyryl-CoA(4-) <-> 2-methylpropionyl-ACP,isobutyryl-ACP + CoA  (cytosol)
   Genes: SEEE0895_RS46105

5. 14-methyl-pentadecanoyl-ACP[acyl-carrier-protein] transferase, EC 2.3.1.180
   14-methyl-pentadecanoyl-ACP + CoA <-> acyl carrier protein + fa6coa,Iso-C16:0 CoA Isohexadecanoyl-CoA  (cytosol)
   Genes: SEEE0895_RS46105

6. 15-methyl-hexa-decanoyl-ACP[acyl-carrier-protein] transferase, EC 2.3.1.180
   15-methyl-hexa-decanoyl-ACP + CoA <-> acyl carrier protein + fa11coa, Iso-C17:0 CoA Isoheptadecanoyl-CoA  (cytosol)
   Genes: SEEE0895_RS46105

7. 13-methyl-tetra-decanoyl-ACP[acyl-carrier-protein] transferase, EC 2.3.1.180
   13-methyl-tetra-decanoyl-ACP + CoA <-> acyl carrier protein + fa3coa,Iso-C15:0 CoA Isopentadecanoyl-CoA  (cytosol)
   Genes: SEEE0895_RS46105

8. 12-methyl-tridecanoyl-ACP[acyl-carrier-protein] transferase, EC 2.3.1.180
   12-methyl-tridecanoyl-ACP + CoA <-> acyl carrier protein + fa1coa,Iso-C14:0 CoA Isotetradecanoyl-CoA  (cytosol)
   Genes: SEEE0895_RS46105

9. 3-methylbutanoyl-CoA[acyl-carrier-protein] transferase, EC 2.3.1.180
   acyl carrier protein + Isovaleryl-CoA <-> 3-methylbutanoyl-ACP,isovaleryl-ACP + CoA  (cytosol)
   Genes: SEEE0895_RS46105

10. hexadecanoyl-ACP[acyl-carrier-protein] transferase, EC 2.3.1.180
   CoA + Palmitoyl-ACP (n-C16:0ACP) <-> acyl carrier protein + Palmitoyl-CoA (n-C16:0CoA)  (cytosol)
   Genes: SEEE0895_RS46105

11. stearyl-ACP[acyl-carrier-protein] transferase, EC 2.3.1.180
   CoA + Octadecanoyl-ACP (n-C18:0ACP) <-> acyl carrier protein + Stearoyl-CoA (n-C18:0CoA)  (cytosol)
   Genes: SEEE0895_RS46105

12. tetradecanoyl-ACP[acyl-carrier-protein] transferase, EC 2.3.1.180
   CoA + Myristoyl-ACP (n-C14:0ACP) <-> acyl carrier protein + Tetradecanoyl-CoA (n-C14:0CoA)  (cytosol)
   Genes: SEEE0895_RS46105

13. myristoyl-1-acylglycerol-3-phosphate O-acyltransferase, EC 2.3.1.51
   1-tetradecanoyl-sn-glycerol 3-phosphate + Tetradecanoyl-CoA (n-C14:0CoA) -> CoA + 1,2-ditetradecanoyl-sn-glycerol 3-phosphate  (cytosol)
   Genes: SEEE0895_RS36350

14. CDP-diacylglycerol synthetase (n-C14:0), EC 2.7.7.41
   CTP + H+ + 1,2-ditetradecanoyl-sn-glycerol 3-phosphate -> CDP-1,2-ditetradecanoylglycerol + Diphosphate  (cytosol)
   Genes: SEEE0895_RS26580

15. CDP-Diacylglycerol pyrophostatase (n-C14:0), EC 3.6.1.26
   CDP-1,2-ditetradecanoylglycerol + H2O -> CMP + 2 H+ + 1,2-ditetradecanoyl-sn-glycerol 3-phosphate  (cytosol)
   Genes: SEEE0895_RS39775

16. Phosphatidylglycerol synthase (n-C14:0), EC 2.7.8.5
   CDP-1,2-ditetradecanoylglycerol + Glycerol 3-phosphate -> CMP + H+ + Phosphatidylglycerophosphate (ditetradecanoyl, n-C14:0)  (cytosol)
   Genes: SEEE0895_RS41170

17. phosphatidylglycerol phosphate phosphatase (n-C14:0), EC 3.1.3.27
   H2O + Phosphatidylglycerophosphate (ditetradecanoyl, n-C14:0) -> Phosphatidylglycerol (ditetradecanoyl, n-C14:0) + phosphate  (cytosol)
   Genes: SEEE0895_RS30560 or SEEE0895_RS43450

18. myristoyl-cardiolipin synthase, EC 2.7.8.-
   2 Phosphatidylglycerol (ditetradecanoyl, n-C14:0) <-> cardiolipin (tetratetradecanoyl, n-C14:0) + Glycerol  (cytosol)
   Genes: SEEE0895_RS32590 or SEEE0895_RS43305

19. palmitoyl-cardiolipin synthase, EC 2.7.8.-
   2 Phosphatidylglycerol (dihexadecanoyl, n-C16:0) <-> cardiolipin (tetrahexadecanoyl, n-C16:0) + Glycerol  (cytosol)
   Genes: SEEE0895_RS43305 or SEEE0895_RS32590

20. stearoyl-cardiolipin synthase, EC 2.7.8.-
   2 Phosphatidylglycerol (dioctadecanoyl, n-C18:0) <-> cardiolipin (tetraoctadecanoyl, n-C18:0) + Glycerol  (cytosol)
   Genes: SEEE0895_RS43305 or SEEE0895_RS32590

21. anteisopentadecanoyl-cardiolipin synthase, EC 2.7.8.-
   2 Phosphatidylglycerol (12-methyl-tetradecanoyl, anteiso-C15) <-> cardiolipin (12-methyl-tetradecanoyl, anteiso-C15) + Glycerol  (cytosol)
   Genes: SEEE0895_RS32590 or SEEE0895_RS43305

22. anteisoheptadecanoyl-cardiolipin synthase, EC 2.7.8.-
   2 Phosphatidylglycerol (14-methyl-hexadecanoyl, anteiso-C17) <-> cardiolipin (14-methyl-hexadecanoyl, anteiso-C17) + Glycerol  (cytosol)
   Genes: SEEE0895_RS32590 or SEEE0895_RS43305

23. isotetradecanoyl-cardiolipin synthase, EC 2.7.8.-
   2 Phosphatidylglycerol (12-methyltridecanoyl, iso-C14) <-> cardiolipin (12-methyl-tridecanoyl, iso-C14) + Glycerol  (cytosol)
   Genes: SEEE0895_RS43305 or SEEE0895_RS32590

24. isopentadecanoyl-cardiolipin synthase, EC 2.7.8.-
   2 Phosphatidylglycerol (13-methyltetradecanoyl, iso-C15) <-> cardiolipin (13-methyl-tetradecanoyl, iso-C15) + Glycerol  (cytosol)
   Genes: SEEE0895_RS32590 or SEEE0895_RS43305

25. isohexadecanoyl-cardiolipin synthase, EC 2.7.8.-
   2 Phosphatidylglycerol (14-methylpentadecanoyl, iso-C16) <-> cardiolipin (14-methyl-pentadecanoyl, iso-C16) + Glycerol  (cytosol)
   Genes: SEEE0895_RS32590 or SEEE0895_RS43305

26. isoheptadecanoyl-cardiolipin synthase, EC 2.7.8.-
   2 Phosphatidylglycerol (15-methyl-hexadecanoyl, iso-C17) <-> cardiolipin (15-methyl-hexadecanoyl, iso-C17) + Glycerol  (cytosol)
   Genes: SEEE0895_RS32590 or SEEE0895_RS43305

27. Glycerol dehydrogenase, EC 1.1.1.6
   Glycerol + NAD+ -> glycerone + H+ + NADH  (cytosol)
   Genes: SEEE0895_RS31405 or SEEE0895_RS39545 or SEEE0895_RS33135

28. Glycerol Kinase, EC 2.7.1.30
   ATP + Glycerol -> ADP + Glycerol 3-phosphate + H+  (cytosol)
   Genes: SEEE0895_RS39670

29. glycerol-3-phosphate acyltransferase (C12:0), EC 2.3.1.15
   Dodecanoyl-ACP (n-C12:0ACP) + Glycerol 3-phosphate -> 1-acyl-sn-glycerol 3-phosphate(2-) + acyl carrier protein  (cytosol)
   Genes: SEEE0895_RS28645 or (SEEE0895_RS36515 and SEEE0895_RS46115)

30. 1-tetradecanoyl-sn-glycerol 3-phosphate O-acyltransferase (n-C12:0), EC 2.3.1.51
   1-acyl-sn-glycerol 3-phosphate(2-) + Dodecanoyl-ACP (n-C12:0ACP) -> acyl carrier protein + 1,2-didodecanoyl-sn-glycerol 3-phosphate  (cytosol)
   Genes: SEEE0895_RS36350

31. CDP-diacylglycerol synthetase (n-C12:0), EC 2.7.7.41
   CTP + H+ + 1,2-didodecanoyl-sn-glycerol 3-phosphate -> CDP-1,2-didodecanoylglycerol + Diphosphate  (cytosol)
   Genes: SEEE0895_RS26580

32. CDP-Diacylglycerol pyrophostatase (n-C12:0), EC 3.6.1.26
   CDP-1,2-didodecanoylglycerol + H2O -> CMP + 2 H+ + 1,2-didodecanoyl-sn-glycerol 3-phosphate  (cytosol)
   Genes: SEEE0895_RS39775

33. Phosphatidylglycerol synthase (n-C12:0), EC 2.7.8.5
   CDP-1,2-didodecanoylglycerol + Glycerol 3-phosphate -> CMP + H+ + Phosphatidylglycerophosphate (didodecanoyl, n-C12:0)  (cytosol)
   Genes: SEEE0895_RS41170

34. phosphatidylglycerol phosphate phosphatase (n-C14:0), EC 3.1.3.27
   H2O + Phosphatidylglycerophosphate (didodecanoyl, n-C12:0) -> Phosphatidylglycerol (didodecanoyl, n-C12:0) + phosphate  (cytosol)
   Genes: SEEE0895_RS30560 or SEEE0895_RS43450

35. Phosphatidylserine syntase (n-C12:0), EC 2.7.8.8
   CDP-1,2-didodecanoylglycerol + L-serine -> CMP + H+ + phosphatidylserine (didodecanoyl, n-C12:0)  (cytosol)
   Genes: SEEE0895_RS41805

36. Phosphatidylserine decarboxylase (n-C12:0), EC 4.1.1.65
   H+ + phosphatidylserine (didodecanoyl, n-C12:0) -> CO2 + phosphatidylethanolamine (didodecanoyl, n-C12:0)  (cytosol)
   Genes: SEEE0895_RS29180

37. Lysophospholipase L1 (2-acylglycerophosphotidate, n-C12:0), EC 3.1.1.5
   1-acyl-sn-glycerol 3-phosphate(2-) + H2O -> laurate + Glycerol 3-phosphate + H+  (cytosol)
   Genes: SEEE0895_RS27040

38. glycerol-3-phosphate acyltransferase (C14:0), EC 2.3.1.15
   Glycerol 3-phosphate + Myristoyl-ACP (n-C14:0ACP) -> 1-tetradecanoyl-sn-glycerol 3-phosphate + acyl carrier protein  (cytosol)
   Genes: SEEE0895_RS28645 or (SEEE0895_RS46115 and SEEE0895_RS36515)

39. 1-tetradecanoyl-sn-glycerol 3-phosphate O-acyltransferase (n-C14:0), EC 2.3.1.51
   1-tetradecanoyl-sn-glycerol 3-phosphate + Myristoyl-ACP (n-C14:0ACP) -> acyl carrier protein + 1,2-ditetradecanoyl-sn-glycerol 3-phosphate  (cytosol)
   Genes: SEEE0895_RS36350

40. Lysophospholipase L1 (2-acylglycerophosphotidate, n-C14:0), EC 3.1.1.5
   1-tetradecanoyl-sn-glycerol 3-phosphate + H2O -> Glycerol 3-phosphate + H+ + tetradecanoate (n-C14:0)  (cytosol)
   Genes: SEEE0895_RS27040

41. glycerol-3-phosphate acyltransferase (C14:1), EC 2.3.1.15
   Glycerol 3-phosphate + cis-tetradec-7-enoyl-[acyl-carrier protein] (n-C14:1) -> 1-tetradec-7-enoyl-sn-glycerol 3-phosphate + acyl carrier protein  (cytosol)
   Genes: SEEE0895_RS28645 or (SEEE0895_RS36515 and SEEE0895_RS46115)

42. 1-tetradec-7-enoyl-sn-glycerol 3-phosphate O-acyltransferase (n-C14:1), EC 2.3.1.51
   1-tetradec-7-enoyl-sn-glycerol 3-phosphate + cis-tetradec-7-enoyl-[acyl-carrier protein] (n-C14:1) -> acyl carrier protein + 1,2-ditetradec-7-enoyl-sn-glycerol 3-phosphate  (cytosol)
   Genes: SEEE0895_RS36350

43. CDP-diacylglycerol synthetase (n-C14:1), EC 2.7.7.41
   CTP + H+ + 1,2-ditetradec-7-enoyl-sn-glycerol 3-phosphate -> CDP-1,2-ditetradec-7-enoylglycerol + Diphosphate  (cytosol)
   Genes: SEEE0895_RS26580

44. CDP-Diacylglycerol pyrophostatase (n-C14:1), EC 3.6.1.26
   CDP-1,2-ditetradec-7-enoylglycerol + H2O -> CMP + 2 H+ + 1,2-ditetradec-7-enoyl-sn-glycerol 3-phosphate  (cytosol)
   Genes: SEEE0895_RS39775

45. Phosphatidylglycerol synthase (n-C14:1), EC 2.7.8.5
   CDP-1,2-ditetradec-7-enoylglycerol + Glycerol 3-phosphate -> CMP + H+ + Phosphatidylglycerophosphate (ditetradec-7-enoyl, n-C14:1)  (cytosol)
   Genes: SEEE0895_RS41170

46. phosphatidylglycerol phosphate phosphatase (n-C14:1), EC 3.1.3.27
   H2O + Phosphatidylglycerophosphate (ditetradec-7-enoyl, n-C14:1) -> Phosphatidylglycerol (ditetradec-7-enoyl, n-C14:1) + phosphate  (cytosol)
   Genes: SEEE0895_RS30560 or SEEE0895_RS43450

47. Phosphatidylserine syntase (n-C14:1), EC 2.7.8.8
   CDP-1,2-ditetradec-7-enoylglycerol + L-serine -> CMP + H+ + phosphatidylserine (ditetradec-7-enoyl, n-C14:1)  (cytosol)
   Genes: SEEE0895_RS41805

48. Phosphatidylserine decarboxylase (n-C14:1), EC 4.1.1.65
   H+ + phosphatidylserine (ditetradec-7-enoyl, n-C14:1) -> CO2 + phosphatidylethanolamine (ditetradec-7-enoyl, n-C14:1)  (cytosol)
   Genes: SEEE0895_RS29180

49. Lysophospholipase L1 (2-acylglycerophosphotidate, n-C14:1), EC 3.1.1.5
   1-tetradec-7-enoyl-sn-glycerol 3-phosphate + H2O -> Glycerol 3-phosphate + H+ + tetradecenoate (n-C14:1)  (cytosol)
   Genes: SEEE0895_RS27040

50. glycerol-3-phosphate acyltransferase (C16:0), EC 2.3.1.15
   Glycerol 3-phosphate + Palmitoyl-ACP (n-C16:0ACP) -> 1-hexadecanoyl-sn-glycerol 3-phosphate + acyl carrier protein  (cytosol)
   Genes: SEEE0895_RS28645 or (SEEE0895_RS46115 and SEEE0895_RS36515)

51. palmitoyl-1-acylglycerol-3-phosphate O-acyltransferase, EC 2.3.1.51
   1-hexadecanoyl-sn-glycerol 3-phosphate + Palmitoyl-CoA (n-C16:0CoA) -> CoA + 1,2-dihexadecanoyl-sn-glycerol 3-phosphate  (cytosol)
   Genes: SEEE0895_RS36350

52. CDP-diacylglycerol synthetase (n-C16:0), EC 2.7.7.41
   CTP + H+ + 1,2-dihexadecanoyl-sn-glycerol 3-phosphate -> CDP-1,2-dihexadecanoylglycerol + Diphosphate  (cytosol)
   Genes: SEEE0895_RS26580

53. CDP-Diacylglycerol pyrophostatase (n-C16:0), EC 3.6.1.26
   CDP-1,2-dihexadecanoylglycerol + H2O -> CMP + 2 H+ + 1,2-dihexadecanoyl-sn-glycerol 3-phosphate  (cytosol)
   Genes: SEEE0895_RS39775

54. Phosphatidylglycerol synthase (n-C16:0), EC 2.7.8.5
   CDP-1,2-dihexadecanoylglycerol + Glycerol 3-phosphate -> CMP + H+ + Phosphatidylglycerophosphate (dihexadecanoyl, n-C16:0)  (cytosol)
   Genes: SEEE0895_RS41170

55. phosphatidylglycerol phosphate phosphatase (n-C16:0), EC 3.1.3.27
   H2O + Phosphatidylglycerophosphate (dihexadecanoyl, n-C16:0) -> Phosphatidylglycerol (dihexadecanoyl, n-C16:0) + phosphate  (cytosol)
   Genes: SEEE0895_RS30560 or SEEE0895_RS43450

56. Phosphatidylserine syntase (n-C16:0), EC 2.7.8.8
   CDP-1,2-dihexadecanoylglycerol + L-serine -> CMP + H+ + phosphatidylserine (dihexadecanoyl, n-C16:0)  (cytosol)
   Genes: SEEE0895_RS41805

57. Phosphatidylserine decarboxylase (n-C16:0), EC 4.1.1.65
   H+ + phosphatidylserine (dihexadecanoyl, n-C16:0) -> CO2 + phosphatidylethanolamine (dihexadecanoyl, n-C16:0)  (cytosol)
   Genes: SEEE0895_RS29180

58. 1-hexadecanoyl-sn-glycerol 3-phosphate O-acyltransferase (n-C16:0), EC 2.3.1.51
   1-hexadecanoyl-sn-glycerol 3-phosphate + Palmitoyl-ACP (n-C16:0ACP) -> acyl carrier protein + 1,2-dihexadecanoyl-sn-glycerol 3-phosphate  (cytosol)
   Genes: SEEE0895_RS36350

59. Lysophospholipase L1 (2-acylglycerophosphotidate, n-C16:0), EC 3.1.1.5
   1-hexadecanoyl-sn-glycerol 3-phosphate + H2O -> Glycerol 3-phosphate + H+ + Hexadecanoate (n-C16:0)  (cytosol)
   Genes: SEEE0895_RS27040

60. glycerol-3-phosphate acyltransferase (C16:1), EC 2.3.1.15
   Glycerol 3-phosphate + cis-hexadec-9-enoyl-[acyl-carrier protein] (n-C16:1) -> 1-hexadec-9-enoyl-sn-glycerol 3-phosphate + acyl carrier protein  (cytosol)
   Genes: SEEE0895_RS28645 or (SEEE0895_RS46115 and SEEE0895_RS36515)

61. 1-hexadec-7-enoyl-sn-glycerol 3-phosphate O-acyltransferase (n-C16:1), EC 2.3.1.51
   1-hexadec-9-enoyl-sn-glycerol 3-phosphate + cis-hexadec-9-enoyl-[acyl-carrier protein] (n-C16:1) -> acyl carrier protein + 1,2-dihexadec-9-enoyl-sn-glycerol 3-phosphate  (cytosol)
   Genes: SEEE0895_RS36350

62. CDP-diacylglycerol synthetase (n-C16:1), EC 2.7.7.41
   CTP + H+ + 1,2-dihexadec-9-enoyl-sn-glycerol 3-phosphate -> CDP-1,2-dihexadec-9-enoylglycerol + Diphosphate  (cytosol)
   Genes: SEEE0895_RS26580

63. CDP-Diacylglycerol pyrophostatase (n-C16:1), EC 3.6.1.26
   CDP-1,2-dihexadec-9-enoylglycerol + H2O -> CMP + 2 H+ + 1,2-dihexadec-9-enoyl-sn-glycerol 3-phosphate  (cytosol)
   Genes: SEEE0895_RS39775

64. Phosphatidylglycerol synthase (n-C16:1), EC 2.7.8.5
   CDP-1,2-dihexadec-9-enoylglycerol + Glycerol 3-phosphate -> CMP + H+ + Phosphatidylglycerophosphate (dihexadec-9-enoyl, n-C16:1)  (cytosol)
   Genes: SEEE0895_RS41170

65. phosphatidylglycerol phosphate phosphatase (n-C16:1), EC 3.1.3.27
   H2O + Phosphatidylglycerophosphate (dihexadec-9-enoyl, n-C16:1) -> Phosphatidylglycerol (dihexadec-9-enoyl, n-C16:1) + phosphate  (cytosol)
   Genes: SEEE0895_RS30560 or SEEE0895_RS43450

66. Phosphatidylserine syntase (n-C16:1), EC 2.7.8.8
   CDP-1,2-dihexadec-9-enoylglycerol + L-serine -> CMP + H+ + phosphatidylserine (dihexadec-9-enoyl, n-C16:1)  (cytosol)
   Genes: SEEE0895_RS41805

67. Phosphatidylserine decarboxylase (n-C16:1), EC 4.1.1.65
   H+ + phosphatidylserine (dihexadec-9-enoyl, n-C16:1) -> CO2 + phosphatidylethanolamine (dihexadec-9enoyl, n-C16:1)  (cytosol)
   Genes: SEEE0895_RS29180

68. Lysophospholipase L1 (2-acylglycerophosphotidate, n-C16:1), EC 3.1.1.5
   1-hexadec-9-enoyl-sn-glycerol 3-phosphate + H2O -> Glycerol 3-phosphate + H+ + Hexadecenoate (n-C16:1)  (cytosol)
   Genes: SEEE0895_RS27040

69. glycerol-3-phosphate acyltransferase (C18:0), EC 2.3.1.15
   Glycerol 3-phosphate + Octadecanoyl-ACP (n-C18:0ACP) -> 1-octadecanoyl-sn-glycerol 3-phosphate + acyl carrier protein  (cytosol)
   Genes: SEEE0895_RS28645 or (SEEE0895_RS46115 and SEEE0895_RS36515)

70. stearoyl-1-acylglycerol-3-phosphate O-acyltransferase, EC 2.3.1.51
   1-octadecanoyl-sn-glycerol 3-phosphate + Stearoyl-CoA (n-C18:0CoA) -> CoA + 1,2-dioctadecanoyl-sn-glycerol 3-phosphate  (cytosol)
   Genes: SEEE0895_RS36350

71. CDP-diacylglycerol synthetase (n-C18:0), EC 2.7.7.41
   CTP + H+ + 1,2-dioctadecanoyl-sn-glycerol 3-phosphate -> CDP-1,2-dioctadecanoylglycerol + Diphosphate  (cytosol)
   Genes: SEEE0895_RS26580

72. CDP-Diacylglycerol pyrophostatase (n-C18:0), EC 3.6.1.26
   CDP-1,2-dioctadecanoylglycerol + H2O -> CMP + 2 H+ + 1,2-dioctadecanoyl-sn-glycerol 3-phosphate  (cytosol)
   Genes: SEEE0895_RS39775

73. Phosphatidylglycerol synthase (n-C18:0), EC 2.7.8.5
   CDP-1,2-dioctadecanoylglycerol + Glycerol 3-phosphate -> CMP + H+ + Phosphatidylglycerophosphate (dioctadecanoyl, n-C18:0)  (cytosol)
   Genes: SEEE0895_RS41170

74. phosphatidylglycerol phosphate phosphatase (n-C18:0), EC 3.1.3.27
   H2O + Phosphatidylglycerophosphate (dioctadecanoyl, n-C18:0) -> Phosphatidylglycerol (dioctadecanoyl, n-C18:0) + phosphate  (cytosol)
   Genes: SEEE0895_RS30560 or SEEE0895_RS43450

75. Phosphatidylserine syntase (n-C18:0), EC 2.7.8.8
   CDP-1,2-dioctadecanoylglycerol + L-serine -> CMP + H+ + phosphatidylserine (dioctadecanoyl, n-C18:0)  (cytosol)
   Genes: SEEE0895_RS41805

76. Phosphatidylserine decarboxylase (n-C18:0), EC 4.1.1.65
   H+ + phosphatidylserine (dioctadecanoyl, n-C18:0) -> CO2 + phosphatidylethanolamine (dioctadecanoyl, n-C18:0)  (cytosol)
   Genes: SEEE0895_RS29180

77. 1-octadecanoyl-sn-glycerol 3-phosphate O-acyltransferase (n-C18:0), EC 2.3.1.51
   1-octadecanoyl-sn-glycerol 3-phosphate + Octadecanoyl-ACP (n-C18:0ACP) -> acyl carrier protein + 1,2-dioctadecanoyl-sn-glycerol 3-phosphate  (cytosol)
   Genes: SEEE0895_RS36350

78. Lysophospholipase L1 (2-acylglycerophosphotidate, n-C18:0), EC 3.1.1.5
   1-octadecanoyl-sn-glycerol 3-phosphate + H2O -> Glycerol 3-phosphate + H+ + octadecanoate (n-C18:0)  (cytosol)
   Genes: SEEE0895_RS27040

79. glycerol-3-phosphate acyltransferase (C18:1), EC 2.3.1.15
   Glycerol 3-phosphate + cis-octadec-11-enoyl-[acyl-carrier protein] (n-C18:1) -> 1-octadec-11-enoyl-sn-glycerol 3-phosphate + acyl carrier protein  (cytosol)
   Genes: SEEE0895_RS28645 or (SEEE0895_RS46115 and SEEE0895_RS36515)

80. 1-octadec-7-enoyl-sn-glycerol 3-phosphate O-acyltransferase (n-C18:1), EC 2.3.1.51
   1-octadec-11-enoyl-sn-glycerol 3-phosphate + cis-octadec-11-enoyl-[acyl-carrier protein] (n-C18:1) -> acyl carrier protein + 1,2-dioctadec-11-enoyl-sn-glycerol 3-phosphate  (cytosol)
   Genes: SEEE0895_RS36350

81. CDP-diacylglycerol synthetase (n-C18:1), EC 2.7.7.41
   CTP + H+ + 1,2-dioctadec-11-enoyl-sn-glycerol 3-phosphate -> CDP-1,2-dioctadec-11-enoylglycerol + Diphosphate  (cytosol)
   Genes: SEEE0895_RS26580

82. CDP-Diacylglycerol pyrophostatase (n-C18:1), EC 3.6.1.26
   CDP-1,2-dioctadec-11-enoylglycerol + H2O -> CMP + 2 H+ + 1,2-dioctadec-11-enoyl-sn-glycerol 3-phosphate  (cytosol)
   Genes: SEEE0895_RS39775

83. Phosphatidylglycerol synthase (n-C18:1), EC 2.7.8.5
   CDP-1,2-dioctadec-11-enoylglycerol + Glycerol 3-phosphate -> CMP + H+ + Phosphatidylglycerophosphate (dioctadec-11-enoyl, n-C18:1)  (cytosol)
   Genes: SEEE0895_RS41170

84. phosphatidylglycerol phosphate phosphatase (n-C18:1), EC 3.1.3.27
   H2O + Phosphatidylglycerophosphate (dioctadec-11-enoyl, n-C18:1) -> Phosphatidylglycerol (dioctadec-11-enoyl, n-C18:1) + phosphate  (cytosol)
   Genes: SEEE0895_RS30560 or SEEE0895_RS43450

85. Phosphatidylserine syntase (n-C18:1), EC 2.7.8.8
   CDP-1,2-dioctadec-11-enoylglycerol + L-serine -> CMP + H+ + phosphatidylserine (dioctadec-11-enoyl, n-C18:1)  (cytosol)
   Genes: SEEE0895_RS41805

86. Phosphatidylserine decarboxylase (n-C18:1), EC 4.1.1.65
   H+ + phosphatidylserine (dioctadec-11-enoyl, n-C18:1) -> CO2 + phosphatidylethanolamine (dioctadec-11-enoyl, n-C18:1)  (cytosol)
   Genes: SEEE0895_RS29180

87. Lysophospholipase L1 (2-acylglycerophosphotidate, n-C18:1), EC 3.1.1.5
   1-octadec-11-enoyl-sn-glycerol 3-phosphate + H2O -> Glycerol 3-phosphate + H+ + octadecenoate (n-C18:1)  (cytosol)
   Genes: SEEE0895_RS27040

88. anteisopentadecanoyl-glycerol-3-phosphate O-acyltransferase, EC 2.3.1.15
   fa4coa,Anteiso-C15:0 CoA Anteisopentadecanoyl-CoA + Glycerol 3-phosphate + H+ -> 1-anteisopentadecanoyl-sn-glycerol 3-phosphate (12-methyl-tetradecanoyl, anteiso-C15) + CoA  (cytosol)
   Genes: SEEE0895_RS28645 or (SEEE0895_RS36515 and SEEE0895_RS46115)

89. anteisopentadecanoyl-1-acylglycerol-3-phosphate O-acyltransferase, EC 2.3.1.51
   1-anteisopentadecanoyl-sn-glycerol 3-phosphate (12-methyl-tetradecanoyl, anteiso-C15) + fa4coa,Anteiso-C15:0 CoA Anteisopentadecanoyl-CoA -> CoA + H+ + 1,2-dianteisopentadecanoyl-sn-glycerol 3-phosphate (12-methyl-tetradecanoyl, anteiso-C15)  (cytosol)
   Genes: SEEE0895_RS36350

90. anteisopentadecanoyl-phosphatidate cytidylyltransferase, EC 2.7.7.41
   CTP + H+ + 1,2-dianteisopentadecanoyl-sn-glycerol 3-phosphate (12-methyl-tetradecanoyl, anteiso-C15) -> CDP-1,2-dianteisopentadecanoylglycerol (12-methyl-tetradecanoyl, anteiso-C15) + Diphosphate  (cytosol)
   Genes: SEEE0895_RS26580

91. anteisopentadecanoyl-CDPdiacylglycerolsn-glycerol-3-phosphate 3-phosphatidyltransferase, EC 2.7.8.5
   CDP-1,2-dianteisopentadecanoylglycerol (12-methyl-tetradecanoyl, anteiso-C15) + Glycerol 3-phosphate -> CMP + H+ + Phosphatidylglycerophosphate (12-methyl-tetradecanoyl, anteiso-C15)  (cytosol)
   Genes: SEEE0895_RS41170

92. anteisopentadecanoyl-Phosphatidylglycerophosphate phosphohydrolase, EC 3.1.3.27
   H2O + Phosphatidylglycerophosphate (12-methyl-tetradecanoyl, anteiso-C15) -> Phosphatidylglycerol (12-methyl-tetradecanoyl, anteiso-C15) + phosphate  (cytosol)
   Genes: SEEE0895_RS30560 or SEEE0895_RS43450

93. anteisopentadecanoyl-CDPdiacylglycerol-serine O-phosphatidyltransferase, EC 2.7.8.8
   CDP-1,2-dianteisopentadecanoylglycerol (12-methyl-tetradecanoyl, anteiso-C15) + L-serine -> CMP + H+ + Phosphatidylserine (12-methyl-tetradecanoyl, anteiso-C15)  (cytosol)
   Genes: SEEE0895_RS41805

94. anteisopentadecanoyl-phosphatidylserine decarboxylase, EC 4.1.1.65
   H+ + Phosphatidylserine (12-methyl-tetradecanoyl, anteiso-C15) -> CO2 + Phosphatidylethanolamine (12-methyl-tetradecanoyl, anteiso-C15)  (cytosol)
   Genes: SEEE0895_RS29180

95. anteisoheptadecanoyl-glycerol-3-phosphate O-acyltransferase, EC 2.3.1.15
   fa12coa,Anteiso-C17:0 CoA Anteisoheptadecanoyl-CoA + Glycerol 3-phosphate -> 1-anteisoheptadecanoyl-sn-glycerol 3-phosphate (14-methyl-hexadecanoyl, anteiso-C17) + CoA  (cytosol)
   Genes: SEEE0895_RS28645 or (SEEE0895_RS36515 and SEEE0895_RS46115)

96. anteisoheptadecanoyl-1-acylglycerol-3-phosphate O-acyltransferase, EC 2.3.1.51
   1-anteisoheptadecanoyl-sn-glycerol 3-phosphate (14-methyl-hexadecanoyl, anteiso-C17) + fa12coa,Anteiso-C17:0 CoA Anteisoheptadecanoyl-CoA -> CoA + 1,2-dianteisoheptadecanoyl-sn-glycerol 3-phosphate (14-methyl-hexadecanoyl, anteiso-C17)  (cytosol)
   Genes: SEEE0895_RS36350

97. anteisoheptadecanoyl-phosphatidate cytidylyltransferase, EC 2.7.7.41
   CTP + H+ + 1,2-dianteisoheptadecanoyl-sn-glycerol 3-phosphate (14-methyl-hexadecanoyl, anteiso-C17) -> CDP-1,2-dianteisoheptadecanoylglycerol (14-methyl-hexadecanoyl, anteiso-C17) + Diphosphate  (cytosol)
   Genes: SEEE0895_RS26580